Cardiolipin Biosynthesis CL(18:0/18:2(9Z,12Z)/20:5(5Z,8Z,11Z,14Z,17Z)/22:6(4Z,7Z,10Z,13Z,16Z,19Z)) (SMP0650669)

Organism: Rattus norvegicus
Category: Metabolite Pathway / Metabolic

Description:
Cardiolipin (CL) is an important component of the inner mitochondrial membrane where it constitutes about 20% of the total lipid composition. It is essential for the optimal function of numerous enzymes that are involved in mitochondrial energy metabolism (Wikipedia). Cardiolipin biosynthesis occurs mainly in the mitochondria, but there also exists an alternative synthesis route for CDP-diacylglycerol that takes place in the endoplasmic reticulum. This second route may supplement this pathway. All membrane-localized enzymes are coloured dark green in the image. First, dihydroxyacetone phosphate (or glycerone phosphate) from glycolysis is used by the cytosolic enzyme glycerol-3-phosphate dehydrogenase [NAD(+)] to synthesize sn-glycerol 3-phosphate. Second, the mitochondrial outer membrane enzyme glycerol-3-phosphate acyltransferase esterifies an acyl-group to the sn-1 position of sn-glycerol 3-phosphate to form 1-acyl-sn-glycerol 3-phosphate (lysophosphatidic acid or LPA). Third, the enzyme 1-acyl-sn-glycerol-3-phosphate acyltransferase converts LPA into phosphatidic acid (PA or 1,2-diacyl-sn-glycerol 3-phosphate) by esterifying an acyl-group to the sn-2 position of the glycerol backbone. PA is then transferred to the inner mitochondrial membrane to continue cardiolipin synthesis. Fourth, magnesium-dependent phosphatidate cytidylyltransferase catalyzes the conversion of PA into CDP-diacylglycerol. Fifth, CDP-diacylglycerol--glycerol-3-phosphate 3-phosphatidyltransferase synthesizes phosphatidylglycerophosphate (PGP). Sixth, phosphatidylglycerophosphatase and protein-tyrosine phosphatase dephosphorylates PGP to form phosphatidylglycerol (PG). Last, cardiolipin synthase catalyzes the synthesis of cardiolipin by transferring a phosphatidyl group from a second CDP-diacylglycerol to PG. It requires a divalent metal cation cofactor.

References:
PMID 15057822, PMID 22673903, PMID 15489334, PMID 15632090